De Novo Triacylglycerol Biosynthesis TG(a-21:0/a-15:0/i-12:0) (SMP0106818, PW107859)

Organism: Rattus norvegicus
Category: Metabolic

Summary:
A triglyceride (TG, triacylglycerol, TAG, or triacylglyceride) is an ester derived from glycerol and three fatty acids. Triglycerides are the main constituents of body fat in humans and other animals, as well as vegetable fat. They are also present in the blood to enable the bidirectional transference of adipose fat and blood glucose from the liver, and are a major component of human skin oils (Wikipedia). De novo biosynthesis of triglycerides is also known as the phosphatidic acid pathway, and it is mainly associated with the liver and adipose tissue. All membrane-localized enzymes are coloured dark green in the image. First, dihydroxyacetone phosphate (or glycerone phosphate) from glycolysis is used by the cytosolic enzyme glycerol-3-phosphate dehydrogenase [NAD(+)] to synthesize sn-glycerol 3-phosphate. Second, the mitochondrial outer membrane enzyme glycerol-3-phosphate acyltransferase esterifies an acyl-group to the sn-1 position of sn-glycerol 3-phosphate to form 1-acyl-sn-glycerol 3-phosphate (lysophosphatidic acid or LPA). The next three steps are localized to the endoplasmic reticulum membrane. The enzyme 1-acyl-sn-glycerol-3-phosphate acyltransferase converts LPA into phosphatidic acid (1,2-diacyl-sn-glycerol 3-phosphate) by esterifying an acyl-group to the sn-2 position of the glycerol backbone. Next, magnesium-dependent phosphatidate phosphatase catalyzes the conversion of phosphatidic acid into diacylglycerol. Last, the enzyme diacylglycerol O-acyltransferase synthesizes triacylglycerol from diacylglycerol and a fatty acyl-CoA.

Reactions and transport:
1. NADH + Dihydroxyacetone phosphate + Hydrogen Ion => NAD + Glycerol 3-phosphate; enzyme: Glycerol-3-phosphate dehydrogenase [NAD(+)], cytoplasmic (Gpd1l)
2. Anteisoheneicosanoyl-CoA + Glycerol 3-phosphate => Coenzyme A + LPA(a-21:0/0:0); enzyme: Glycerol-3-phosphate acyltransferase 2, mitochondrial (Gpat2)
3. Transport: LPA(a-21:0/0:0) [Mitochondrial Outer Membrane] => LPA(a-21:0/0:0) [Endoplasmic Reticulum Membrane]
4. Anteisopentadecanoyl-CoA + LPA(a-21:0/0:0) => Coenzyme A + PA(a-21:0/a-15:0); enzyme: 1-acylglycerol-3-phosphate O-acyltransferase 1
5. Water + PA(a-21:0/a-15:0) => DG(a-21:0/a-15:0/0:0) + Phosphate; enzyme: Lipin 2
6. DG(a-21:0/a-15:0/0:0) + Isododecanoyl-CoA => Coenzyme A + TG(a-21:0/a-15:0/i-12:0); enzyme: Diacylglycerol O-acyltransferase (Dgat1)

Linked pathways:
Glycolysis via Dihydroxyacetone phosphate

Proteins:
Glycerol-3-phosphate dehydrogenase [NAD(+)] (Gpd1l, D3ZAP9); Glycerol-3-phosphate acyltransferase 2, mitochondrial (Gpat2, D3ZI76); 1-acylglycerol-3-phosphate O-acyltransferase 1; Lipin 2; Diacylglycerol O-acyltransferase 1 (Dgat1, Q9ERM3)

Metabolites:
Anteisoheneicosanoyl-CoA; Anteisopentadecanoyl-CoA; Coenzyme A; DG(a-21:0/a-15:0/0:0); Dihydroxyacetone phosphate; Glycerol 3-phosphate; Hydrogen Ion; Isododecanoyl-CoA; LPA(a-21:0/0:0); NAD; NADH; PA(a-21:0/a-15:0); Phosphate; TG(a-21:0/a-15:0/i-12:0); Water